One subsystem of miBC2022_Pumilibacter_muris_CLA_AA_M08-draft (thh32/MiMiC2), a genome-scale metabolic model of an organism or community that the file does not name: 6 reactions and 4 genes.

- H2O + N-Acetylornithine <=> Acetate + Ornithine in the cytosol. N2-Acetyl-L-ornithine amidohydrolase (EC 3.5.1.16), no gene assigned.
- H2O + N-Acetyl-L-citrulline <=> Acetate + Citrulline in the cytosol. N-acetyl-L-citrulline amidohydrolase (EC 3.5.1.16), no gene assigned.
- 2-Oxoglutarate + N-Acetylornithine <=> L-Glutamate + 2-Acetamido-5-oxopentanoate in the cytosol. N2-Acetyl-L-ornithine:2-oxoglutarate aminotransferase (EC 2.6.1.11, 2.6.1.69), encoded by NODE_5_length_212698_cov_356.816241_26456_27637.
- L-Glutamate + Acetyl-CoA => H+ + CoA + N-Acetyl-L-glutamate in the cytosol. Acetyl-CoA:L-glutamate N-acetyltransferase (EC 2.3.1.1), encoded by NODE_1_length_542186_cov_348.989008_469728_471098.
- ATP + N-Acetyl-L-glutamate <=> ADP + n-acetylglutamyl-phosphate in the cytosol. ATP:N-acetyl-L-glutamate 5-phosphotransferase (EC 2.7.2.8), encoded by NODE_5_length_212698_cov_356.816241_25574_26422.
- Phosphate + NADP + 2-Acetamido-5-oxopentanoate <=> H+ + NADPH + n-acetylglutamyl-phosphate in the cytosol. N-acetyl-L-glutamate-5-semialdehyde:NADP+ 5-oxidoreductase (phosphrylating) (EC 1.2.1.38), encoded by NODE_5_length_212698_cov_356.816241_24480_25511.

Subsystem: L-ornithine biosynthesis I